One subsystem of Gut microbiome atlas model msp_0140, a genome-scale metabolic model of Klebsiella oxytoca (metagenomic species pangenome msp_0140): 11 reactions.
The model file names no subsystems; reactions are grouped by the subsystem or pathway that their identifiers have in BiGG, VMH, KEGG or MetaCyc, so a group may be only a fragment of its pathway.

- ATP + Toxopyrimidine → ADP + 4-Amino-5-phosphomethyl-2-methylpyrimidine in the cytosol. ATP:4-amino-5-hydroxymethyl-2-methylpyrimidine 5-phosphotransferase (EC 2.7.1.49), no gene assigned.
- ATP + 4-Amino-5-phosphomethyl-2-methylpyrimidine ⇌ ADP + 4-Amino-2-methyl-5-diphosphomethylpyrimidine in the cytosol. ATP:4-amino-2-methyl-5-phosphomethylpyrimidine phosphotransferase (EC 2.7.4.7), no gene assigned.
- H+ + 4-Methyl-5--2-phosphoethyl-thiazole + 4-Amino-2-methyl-5-diphosphomethylpyrimidine ⇌ PPi + Thiamine phosphate in the cytosol. 2-Methyl-4-amino-5-hydroxymethylpyrimidine-diphosphate:4-methyl-5- (EC 2.5.1.3), no gene assigned.
- ATP + Thiamine phosphate ⇌ ADP + TPP in the cytosol. ATP:thiamin-phosphate phosphotransferase (EC 2.7.4.16), no gene assigned.
- H2O + TPP → Phosphate + H+ + Thiamine phosphate in the cytosol. Thiamin diphosphate phosphohydrolase (EC 3.6.1.15), no gene assigned.
- H2O + Thiamine phosphate → Phosphate + H+ + Thiamin in the cytosol. thiamin phosphatase, extracellular (EC 3.1.3.-, 3.1.3.2), no gene assigned.
- ATP + Thiamin → AMP + TPP in the cytosol. ATP:thiamin pyrophosphotransferase (EC 2.7.6.2), no gene assigned.
- ATP + TPP ⇌ ADP + Thiamin triphosphate in the cytosol. ATP:thiamin pyrophosphotransferase (EC 2.7.4.15, 2.7.6.2), no gene assigned.
- ATP + 4-Methyl-5--2-hydroxyethyl-thiazole → ADP + 4-Methyl-5--2-phosphoethyl-thiazole in the cytosol. ATP:4-methyl-5-(2-hydroxyethyl)-thiazole 2-phosphotransferase (EC 2.7.1.50), no gene assigned.
- Pyruvate + H+ + Glyceraldehyde3-phosphate → CO2 + 1-deoxy-D-xylulose5-phosphate in the cytosol. 1-Deoxy-D-xylulose-5-phosphate pyruvate-lyase (carboxylating) (EC 2.2.1.7), no gene assigned.
- L-Cysteine + C15811 ⇌ L-Alanine + C15812 in the cytosol. L-cysteine:[ThiI] sulfurtransferase (EC 2.8.1.7), no gene assigned.

Subsystem: Thiamine metabolism